Cardiolipin Biosynthesis CL(a-13:0/i-15:0/i-24:0/i-18:0)[rac] (SMP0399922)

Organism: Homo sapiens
Category: Metabolite Pathway / Metabolic

Summary:
Cardiolipin (CL) is an important component of the inner mitochondrial membrane where it constitutes about 20% of the total lipid composition. It is essential for the optimal function of numerous enzymes that are involved in mitochondrial energy metabolism (Wikipedia). Cardiolipin biosynthesis occurs mainly in the mitochondria, but there also exists an alternative synthesis route for CDP-diacylglycerol that takes place in the endoplasmic reticulum. This second route may supplement this pathway. All membrane-localized enzymes are coloured dark green in the image. First, dihydroxyacetone phosphate (or glycerone phosphate) from glycolysis is used by the cytosolic enzyme glycerol-3-phosphate dehydrogenase [NAD(+)] to synthesize sn-glycerol 3-phosphate. Second, the mitochondrial outer membrane enzyme glycerol-3-phosphate acyltransferase esterifies an acyl-group to the sn-1 position of sn-glycerol 3-phosphate to form 1-acyl-sn-glycerol 3-phosphate (lysophosphatidic acid or LPA). Third, the enzyme 1-acyl-sn-glycerol-3-phosphate acyltransferase converts LPA into phosphatidic acid (PA or 1,2-diacyl-sn-glycerol 3-phosphate) by esterifying an acyl-group to the sn-2 position of the glycerol backbone. PA is then transferred to the inner mitochondrial membrane to continue cardiolipin synthesis. Fourth, magnesium-dependent phosphatidate cytidylyltransferase catalyzes the conversion of PA into CDP-diacylglycerol. Fifth, CDP-diacylglycerol--glycerol-3-phosphate 3-phosphatidyltransferase synthesizes phosphatidylglycerophosphate (PGP). Sixth, phosphatidylglycerophosphatase and protein-tyrosine phosphatase dephosphorylates PGP to form phosphatidylglycerol (PG). Last, cardiolipin synthase catalyzes the synthesis of cardiolipin by transferring a phosphatidyl group from a second CDP-diacylglycerol to PG. It requires a divalent metal cation cofactor.

Reactions among these elements:
1. Dihydroxyacetone phosphate + NADH => Glycerol 3-phosphate + NAD; catalysed by Glycerol-3-phosphate dehydrogenase [NAD(+)], cytoplasmic (GPD1)
2. Anteisotridecanoyl-CoA + Glycerol 3-phosphate => Coenzyme A + LysoPA(a-13:0/0:0); catalysed by Glycerol-3-phosphate acyltransferase (GPAM)
3. LysoPA(a-13:0/0:0) + Isopentadecanoyl-CoA => PA(a-13:0/i-15:0) + Coenzyme A; catalysed by 1-Acyl-sn-glycerol-3-phosphate acyltransferase epsilon (AGPAT5)
4. Cytidine triphosphate + PA(a-13:0/i-15:0) => Pyrophosphate + CDP-DG(a-13:0/i-15:0); catalysed by Phosphatidate cytidylyltransferase 2 (CDS2)
5. CDP-DG(a-13:0/i-15:0) + Glycerol 3-phosphate => PGP(a-13:0/i-15:0) + Cytidine monophosphate; catalysed by CDP-diacylglycerol--glycerol-3-phosphate 3-phosphatidyltransferase, mitochondrial (PGS1)

Proteins:
Glycerol-3-phosphate dehydrogenase [NAD(+)], cytoplasmic (GPD1, P21695); 1-Acyl-sn-glycerol-3-phosphate acyltransferase epsilon (AGPAT5, Q9NUQ2); Phosphatidate cytidylyltransferase 2 (CDS2, O95674); CDP-diacylglycerol--glycerol-3-phosphate 3-phosphatidyltransferase, mitochondrial (PGS1, Q32NB8); Phosphatidylglycerophosphatase and protein-tyrosine phosphatase 1 (PTPMT1, Q8WUK0); Cardiolipin synthase (CRLS1, Q9UJA2); Glycerol-3-phosphate acyltransferase

Genes in the diagram:
GPAM

Metabolites:
Anteisotridecanoyl-CoA; CDP-DG(a-13:0/i-15:0); CDP-DG(i-24:0/i-18:0); Coenzyme A; Cytidine monophosphate; Cytidine triphosphate; Dihydroxyacetone phosphate; Glycerol 3-phosphate; Hydrogen Ion; Isopentadecanoyl-CoA; LysoPA(a-13:0/0:0); NAD; NADH; PA(a-13:0/i-15:0); PG(16:0/16:0); PGP(a-13:0/i-15:0); Phosphate; Pyrophosphate; Water

References:
PMID 16678169, PMID 21173190, PMID 22409430, PMID 16460752, PMID 24549054, PMID 7772607, PMID 14702039, PMID 17974005